# Biosynthesis of nucleotide sugars - Brachybacterium sp. GU-2
KEGG pathway brac01250
Organism: Brachybacterium sp. GU-2 (Prokaryotes > Bacteria > Actinomycetota > Brachybacterium)
Derived from the reference map by orthology, which does not show that the pathway is active here.
Class: Pathway map

## UDP-MurNAc biosynthesis, Fru-6P => UDP-MurNAc (module M00995, complete in this genome)
1) D-Fructose 6-phosphate => D-Glucosamine 6-phosphate. L-Glutamine + D-Fructose 6-phosphate <=> L-Glutamate + D-Glucosamine 6-phosphate (R00768, EC 2.6.1.16). Catalysed by glutamine---fructose-6-phosphate transaminase (isomerizing): glmS (RBL05_10325).
2) D-Glucosamine 6-phosphate => alpha-D-Glucosamine 1-phosphate. alpha-D-Glucosamine 1-phosphate <=> D-Glucosamine 6-phosphate (R02060, EC 5.4.2.10). Catalysed by phosphoglucosamine mutase: glmM (RBL05_10335).
3) alpha-D-Glucosamine 1-phosphate => N-Acetyl-alpha-D-glucosamine 1-phosphate. Acetyl-CoA + alpha-D-Glucosamine 1-phosphate <=> CoA + N-Acetyl-alpha-D-glucosamine 1-phosphate (R05332, EC 2.3.1.157). Catalysed by bifunctional UDP-N-acetylglucosamine pyrophosphorylase / glucosamine-1-phosphate N-acetyltransferase: glmU (RBL05_17015).
4) N-Acetyl-alpha-D-glucosamine 1-phosphate => UDP-N-acetyl-alpha-D-glucosamine. UTP + N-Acetyl-alpha-D-glucosamine 1-phosphate <=> Diphosphate + UDP-N-acetyl-alpha-D-glucosamine (R00416, EC 2.7.7.23). Catalysed by bifunctional UDP-N-acetylglucosamine pyrophosphorylase / glucosamine-1-phosphate N-acetyltransferase: glmU.
5) UDP-N-acetyl-alpha-D-glucosamine => UDP-N-acetyl-3-(1-carboxyvinyl)-D-glucosamine. Phosphoenolpyruvate + UDP-N-acetyl-alpha-D-glucosamine <=> UDP-N-acetyl-3-(1-carboxyvinyl)-D-glucosamine + Orthophosphate (R00660, EC 2.5.1.7). Catalysed by UDP-N-acetylglucosamine 1-carboxyvinyltransferase: RBL05_07450, murA (RBL05_07845).
6) UDP-N-acetyl-3-(1-carboxyvinyl)-D-glucosamine => UDP-N-acetylmuramate. UDP-N-acetylmuramate + NAD+ <=> UDP-N-acetyl-3-(1-carboxyvinyl)-D-glucosamine + NADH + H+ (R03191, EC 1.3.1.98). Catalysed by UDP-N-acetylmuramate dehydrogenase: RBL05_09415. Alternatively: UDP-N-acetylmuramate + NADP+ <=> UDP-N-acetyl-3-(1-carboxyvinyl)-D-glucosamine + NADPH + H+ (R03192, EC 1.3.1.98). Catalysed by UDP-N-acetylmuramate dehydrogenase: RBL05_09415.

## UDP-Glc biosynthesis, Glc => UDP-Glc (module M00549, complete in this genome)
1) alpha-D-Glucose => alpha-D-Glucose 6-phosphate. ATP + alpha-D-Glucose <=> ADP + alpha-D-Glucose 6-phosphate (R01786, EC 2.7.1.2). Catalysed by glucokinase: RBL05_05345. Alternatively: Polyphosphate + alpha-D-Glucose <=> Polyphosphate + alpha-D-Glucose 6-phosphate (R02189, EC 2.7.1.63). Catalysed by polyphosphate glucokinase: RBL05_06820.
2) alpha-D-Glucose 6-phosphate => D-Glucose 1-phosphate. D-Glucose 1-phosphate <=> alpha-D-Glucose 6-phosphate (R00959, EC 5.4.2.2). Catalysed by phosphoglucomutase: pgm (RBL05_01170).
3) D-Glucose 1-phosphate => UDP-glucose. UTP + D-Glucose 1-phosphate <=> Diphosphate + UDP-glucose (R00289, EC 2.7.7.9). Catalysed by UTP--glucose-1-phosphate uridylyltransferase: RBL05_07385.

## dTDP-L-Rha biosynthesis, Glc-1P => dTDP-L-Rha (module M00793, complete in this genome)
1) D-Glucose 1-phosphate => dTDP-glucose. dTTP + D-Glucose 1-phosphate <=> Diphosphate + dTDP-glucose (R02328, EC 2.7.7.24). Catalysed by glucose-1-phosphate thymidylyltransferase: rfbA (RBL05_12920), RBL05_13000, rfbA (RBL05_16120).
2) dTDP-glucose => dTDP-4-oxo-6-deoxy-D-glucose. dTDP-glucose <=> dTDP-4-oxo-6-deoxy-D-glucose + H2O (R06513, EC 4.2.1.46). Catalysed by dTDP-glucose 4,6-dehydratase: rfbB (RBL05_12915), rfbB (RBL05_16125).
3) dTDP-4-oxo-6-deoxy-D-glucose <=> dTDP-4-dehydro-beta-L-rhamnose (R06514, EC 5.1.3.13). Catalysed by dTDP-4-dehydrorhamnose 3,5-epimerase/reductase: RBL05_12910.
4) dTDP-4-dehydro-beta-L-rhamnose => dTDP-L-rhamnose. dTDP-L-rhamnose + NADP+ <=> dTDP-4-dehydro-beta-L-rhamnose + NADPH + H+ (R02777, EC 1.1.1.133). Catalysed by dTDP-4-dehydrorhamnose 3,5-epimerase/reductase: RBL05_12910.

## UDP-Galf biosynthesis, UDP-Glc => UDP-Galf (module M01004, complete in this genome)
1) UDP-glucose <=> UDP-alpha-D-galactose (R00291, EC 5.1.3.2). Catalysed by UDP-glucose 4-epimerase: galE (RBL05_02055).
2) UDP-alpha-D-galactose <=> UDP-alpha-D-galactofuranose (R00505, EC 5.4.99.9). Catalysed by UDP-galactopyranose mutase: glf (RBL05_09150).

## GDP-Man biosynthesis, Fru-6P => GDP-Man (module M01000, partly present)
1) D-Fructose 6-phosphate <=> D-Mannose 6-phosphate. D-Mannose 6-phosphate <=> D-Fructose 6-phosphate (R00772, EC 5.3.1.8). Catalysed by mannose-6-phosphate isomerase: manA (RBL05_15975).
2) D-Mannose 6-phosphate <=> D-Mannose 1-phosphate (R01818, EC 5.4.2.8). Catalysed by phosphomannomutase: RBL05_09315.
3) D-Mannose 1-phosphate => GDP-mannose. Reaction R00885. No gene is listed for this step.

## Further reactions
  UDP-N-acetyl-alpha-D-glucosamine => UDP-2-acetamido-2,6-dideoxy-beta-L-arabino-hexos-4-ulose. UDP-N-acetyl-alpha-D-glucosamine <=> UDP-2-acetamido-2,6-dideoxy-beta-L-arabino-hexos-4-ulose + H2O (R09697, EC 4.2.1.115). Catalysed by UDP-N-acetylglucosamine 4,6-dehydratase: pseB (RBL05_09190).
  UDP-glucose => UDP-glucuronate. UDP-glucose + H2O + 2 NAD+ <=> UDP-glucuronate + 2 NADH + 2 H+ (R00286, EC 1.1.1.22). Catalysed by UDPglucose 6-dehydrogenase: RBL05_12370.
  alpha-D-Galactose => alpha-D-Galactose 1-phosphate. ATP + alpha-D-Galactose <=> ADP + alpha-D-Galactose 1-phosphate (R01092, EC 2.7.1.6). Catalysed by galactokinase: galK (RBL05_10735), RBL05_12995.
  alpha-D-Glucose 6-phosphate <=> D-Fructose 6-phosphate (R13199, EC 5.3.1.9). Catalysed by glucose-6-phosphate isomerase: pgi (RBL05_03025).
  UDP-glucose => UDP-6-sulfoquinovose. UDP-glucose + Sulfite <=> UDP-6-sulfoquinovose + H2O (R05775, EC 3.13.1.1). Catalysed by UDP-sulfoquinovose synthase: RBL05_12500.
  UDP-L-arabinose <=> UDP-L-arabinofuranose (R09009, EC 5.4.99.9). Catalysed by UDP-galactopyranose mutase: glf.

## Modules complete in this genome
  UDP-Glc biosynthesis, Glc => UDP-Glc (M00549)
  dTDP-L-Rha biosynthesis, Glc-1P => dTDP-L-Rha (M00793)
  UDP-GlcNAc biosynthesis, prokaryotes, Fru-6P => UDP-GlcNAc (M00909)
  UDP-MurNAc biosynthesis, Fru-6P => UDP-MurNAc (M00995)
  UDP-Galf biosynthesis, UDP-Glc => UDP-Galf (M01004)
